Central Metabolism in an organism or community that the file does not name
Subsystem of SRR9220388.asm1 (Gibbons-Lab/2021_microbiome_course_data), a genome-scale metabolic model of an organism or community that the file does not name. It holds 8 reactions and 13 genes.
The model file names no subsystems; reactions are grouped by the subsystem or pathway that their identifiers have in BiGG, VMH, KEGG or MetaCyc, so a group may be only a fragment of its pathway.

reaction | equation | compartment | EC | gene rule | PMID
1,3-propanediol dehydrogenase | 3-Hydroxypropanal + H+ + Nicotinamide adenine dinucleotide - reduced <=> 1,3-Propanediol + Nicotinamide adenine dinucleotide | cytosol | 1.1.1.202 | k141_2940_55 | -
Glycerol-3-phosphate dehydrogenase (FAD) | Flavin adenine dinucleotide oxidized + Glycerol 3-phosphate <=> Dihydroxyacetone phosphate + Flavin adenine dinucleotide reduced | cytosol | 1.1.5.3, 1.1.99.5 | k141_1012_64 | -
Isobutyryl-CoA mutase | Butanoyl-CoA <=> Isobutyryl-CoA | cytosol | 5.4.99.13 | k141_2203_78 | -
Inositol 2-dehydrogenase | Myo-Inositol + Nicotinamide adenine dinucleotide => 2-Inosose + H+ + Nicotinamide adenine dinucleotide - reduced | cytosol | 1.1.1.18 | k141_2287_94 | -
3-oxoacid CoA-transferase (Succinyl-CoA: acetoacetate) | Acetoacetate + Succinyl-CoA <=> Acetoacetyl-CoA + Succinate | cytosol | 2.8.3.5 | k141_2203_81 or (k141_2403_157 and k141_2403_158) | -
Fumarate reductase / succinate dehydrogenase (irreversible) (periplasmic, membrane potential dissipating) | 2 H+ [periplasm] + Menaquinone 8 [cytosol] + Succinate [cytosol] => Fumarate [cytosol] + 2 H+ [cytosol] + Menaquinol 8 [cytosol] | several | - | k141_1710_30 or k141_2568_2 | -
Pyruvate,phosphate dikinase. | ATP + Phosphate + Pyruvate => AMP + H+ + Phosphoenolpyruvate + Diphosphate | cytosol | 2.7.9.1 | k141_2287_14 or k141_460_28 or k141_786_119 or k141_786_145 | -
Vinylacetyl-CoA Delta-isomerase | Vinylacetyl-CoA <=> Crotonoyl-CoA | cytosol | 5.3.3.3 | - | -

Genes: k141_2940_55, k141_1710_30, k141_2568_2, k141_1012_64, k141_2203_78, k141_2287_94, k141_2203_81, k141_2403_157, k141_2403_158, k141_2287_14, k141_460_28, k141_786_119, k141_786_145